Model Exported from COBRA Toolbox (emilpaulitz/PCM): MetaCyc:plaunotol biosynthesis
Organism: an organism or community that the file does not name
14 reactions and 7 genes.

- [PR0101] Isopentenyl_diphosphate + [PR010301] trans_trans-Farnesyl_diphosphate => Diphosphate, Pyrophosphate + Geranylgeranyl_diphosphate in the chloroplast. geranylgeranyl pyrophosphate synthetase d0 (EC 2.5.1.29), encoded by ATBay_0_2G18720. KEGG R02061.
- Diphosphate, Pyrophosphate + Geranylgeranyl_diphosphate => [PR0101] Isopentenyl_diphosphate + [PR010301] trans_trans-Farnesyl_diphosphate in the chloroplast. geranylgeranyl_pyrophosphate_synthetase_d0 (reversible) (EC 2.5.1.29), encoded by ATBay_0_2G18720. KEGG R02061.
- [PR0101] Isopentenyl_diphosphate + [PR010301] trans_trans-Farnesyl_diphosphate => Diphosphate, Pyrophosphate + Geranylgeranyl_diphosphate in the chloroplast. geranylgeranyl pyrophosphate synthetase d0 (EC 2.5.1.29), encoded by ATBay_0_3G23630. KEGG R02061.
- Diphosphate, Pyrophosphate + Geranylgeranyl_diphosphate => [PR0101] Isopentenyl_diphosphate + [PR010301] trans_trans-Farnesyl_diphosphate in the chloroplast. geranylgeranyl_pyrophosphate_synthetase_d0 (reversible) (EC 2.5.1.29), encoded by ATBay_0_3G23630. KEGG R02061.
- [PR0101] Isopentenyl_diphosphate + [PR010301] trans_trans-Farnesyl_diphosphate => Diphosphate, Pyrophosphate + Geranylgeranyl_diphosphate in the chloroplast. geranylgeranyl pyrophosphate synthetase d0 (EC 2.5.1.29), encoded by ATBay_0_3G23660. KEGG R02061.
- Diphosphate, Pyrophosphate + Geranylgeranyl_diphosphate => [PR0101] Isopentenyl_diphosphate + [PR010301] trans_trans-Farnesyl_diphosphate in the chloroplast. geranylgeranyl_pyrophosphate_synthetase_d0 (reversible) (EC 2.5.1.29), encoded by ATBay_0_3G23660. KEGG R02061.
- [PR0101] Isopentenyl_diphosphate + [PR010301] trans_trans-Farnesyl_diphosphate => Diphosphate, Pyrophosphate + Geranylgeranyl_diphosphate in the chloroplast. geranylgeranyl pyrophosphate synthetase d0 (EC 2.5.1.29), encoded by ATBay_0_3G23680. KEGG R02061.
- Diphosphate, Pyrophosphate + Geranylgeranyl_diphosphate => [PR0101] Isopentenyl_diphosphate + [PR010301] trans_trans-Farnesyl_diphosphate in the chloroplast. geranylgeranyl_pyrophosphate_synthetase_d0 (reversible) (EC 2.5.1.29), encoded by ATBay_0_3G23680. KEGG R02061.
- [PR0101] Isopentenyl_diphosphate + [PR010301] trans_trans-Farnesyl_diphosphate => Diphosphate, Pyrophosphate + Geranylgeranyl_diphosphate in the chloroplast. geranylgeranyl pyrophosphate synthetase d0 (EC 2.5.1.29), encoded by ATBay_0_3G38370. KEGG R02061.
- Diphosphate, Pyrophosphate + Geranylgeranyl_diphosphate => [PR0101] Isopentenyl_diphosphate + [PR010301] trans_trans-Farnesyl_diphosphate in the chloroplast. geranylgeranyl_pyrophosphate_synthetase_d0 (reversible) (EC 2.5.1.29), encoded by ATBay_0_3G38370. KEGG R02061.
- [PR0101] Isopentenyl_diphosphate + [PR010301] trans_trans-Farnesyl_diphosphate => Diphosphate, Pyrophosphate + Geranylgeranyl_diphosphate in the chloroplast. geranylgeranyl pyrophosphate synthetase d0 (EC 2.5.1.29), encoded by ATBay_0_4G43810. KEGG R02061.
- Diphosphate, Pyrophosphate + Geranylgeranyl_diphosphate => [PR0101] Isopentenyl_diphosphate + [PR010301] trans_trans-Farnesyl_diphosphate in the chloroplast. geranylgeranyl_pyrophosphate_synthetase_d0 (reversible) (EC 2.5.1.29), encoded by ATBay_0_4G43810. KEGG R02061.
- [PR0101] Isopentenyl_diphosphate + [PR010301] trans_trans-Farnesyl_diphosphate => Diphosphate, Pyrophosphate + Geranylgeranyl_diphosphate in the chloroplast. geranylgeranyl pyrophosphate synthetase d0 (EC 2.5.1.29), encoded by ATBay_0_4G45440. KEGG R02061.
- Diphosphate, Pyrophosphate + Geranylgeranyl_diphosphate => [PR0101] Isopentenyl_diphosphate + [PR010301] trans_trans-Farnesyl_diphosphate in the chloroplast. geranylgeranyl_pyrophosphate_synthetase_d0 (reversible) (EC 2.5.1.29), encoded by ATBay_0_4G45440. KEGG R02061.

Genes: ATBay_0_2G18720, ATBay_0_3G23630, ATBay_0_3G23660, ATBay_0_3G23680, ATBay_0_3G38370, ATBay_0_4G43810, ATBay_0_4G45440